AGORA2 Escherichia coli KTE4: Reactions with no subsystem
Organism: Escherichia coli KTE4
39 reactions and 19 genes.

- ADP [cytosol] + 4 H+ [periplasm] + phosphate [cytosol] => ATP [cytosol] + H2O [cytosol] + 3 H+ [cytosol]. ATP synthase (four protons for one ATP), periplasmatic, no gene assigned.
- 2 H+ [cytosol] + 0.5 O2 [cytosol] + Ubiquinol-8 [cytosol] => H2O [cytosol] + 2 H+ [periplasm] + Ubiquinone-8 [cytosol]. cytochrome oxidase bd (ubiquinol-8: 2 protons), periplasmatic, no gene assigned.
- Formate [cytosol] + 3 H+ [cytosol] + Ubiquinone-8 [cytosol] => CO2 [cytosol] + 2 H+ [periplasm] + Ubiquinol-8 [cytosol]. formate dehydrogenase (quinone-8: 2 protons), periplasmatic, no gene assigned.
- Reduced FMN + Isethionic acid + O2 => FMN + glycolaldehyde + H2O + H+ + Sulfite in the cytosol. FMNH2-dependent monooxygenase (EC 1.14.14.5), encoded by WCC_RS17640 or WP_000055976.1.
- Reduced FMN + methanesulfonate + O2 => formaldehyde + FMN + H2O + H+ + Sulfite in the cytosol. FMNH2-dependent monooxygenase (methanesulfonate) (EC 1.14.14.34, 1.14.14.5, 1.14.14.), encoded by WP_000055976.1 or WCC_RS17640.
- ethanesulfonate + Reduced FMN + O2 => Acetaldehyde + FMN + H2O + H+ + Sulfite in the cytosol. FMNH2-dependent monooxygenase (ethanesulfonate), encoded by WP_000055976.1 or WCC_RS17640.
- butanesulfonate + Reduced FMN + O2 => Butanal + FMN + H2O + H+ + Sulfite in the cytosol. FMNH2-dependent monooxygenase (butanesulfonate) (EC 1.14.14.5), encoded by WP_000055976.1 or WCC_RS17640.
- Reduced FMN + hexanesulfonate + O2 => FMN + H2O + H+ + hexanal + Sulfite in the cytosol. FMN-dependent monooxygenase (hexanesulfonate), encoded by WP_000055976.1 or WCC_RS17640.
- Reduced FMN + O2 + sulfoacetate => FMN + glyoxylate + H2O + H+ + Sulfite in the cytosol. FMNH2-dependent monooxygenase (sulfoacetate), encoded by WP_000055976.1 or WCC_RS17640.
- 2 Fe2+ + H+ + NAD+ <=> 2 Fe3+ + NADH in the cytosol. Fe2 NAD oxidoreductase, encoded by WCC_RS18460.
- 0.0030965 10-Formyltetrahydrofolate + 0.0030965 2-Demethylmenaquinone 8 + 0.0030965 5-Methyltetrahydrofolate + 0.0030965 acyl carrier protein + 0.025011 Peptidoglycan polymer (n subunits) + 0.0030965 Adenosylcobalamin + 0.42793 L-alanine + 0.0030965 S-Adenosyl-L-methionine + 0.2467 L-arginine + 0.20083 L-asparagine + 0.20083 L-aspartate + 40.1102 ATP + 0.0030965 calcium(2+) + 0.0030965 Chloride + 0.010648 cardiolipin (tetraoctadecanoyl, n-C18:0) + 0.010648 cardiolipin (14-methyl-hexadecanoyl, anteiso-C17) + 0.010648 cardiolipin (15-methyl-hexadecanoyl, iso-C17) + 0.0030965 CoA + 0.0030965 Co2+ + 0.025011 core oligosaccharide lipid A + 0.084104 CTP + 0.0030965 Cu2+ + 0.076147 L-cysteine + 0.015636 dATP + 0.016405 dCTP + 0.016405 dGTP + DNA replication + 0.02504 dTDP-L-rhamnose + 0.015636 dTTP + 0.0030965 FAD + 0.0030965 Fe2+ + 0.0030965 Fe3+ + 0.21909 L-glutamine + 0.21909 L-glutamate + 0.50987 Glycine + 0.0030965 Reduced glutathione + 0.13541 GTP + 35.5403 H2O + 0.079264 L-histidine + 0.2418 L-isoleucine + 0.0030965 potassium + 0.02504 KDO(2)-lipid IV(A) with laurate + 0.37539 L-leucine + 0.28544 L-lysine + 0.1278 L-methionine + 0.0030965 magnesium + 0.0030965 Mn2+ + 0.0030965 Menaquinone 8 + 0.0030965 NAD+ + 0.0030965 NADP+ + 0.010648 phosphatidylethanolamine (dioctadecanoyl, n-C18:0) + 0.010648 Phosphatidylethanolamine (14-methyl-hexadecanoyl, anteiso-C17) + 0.010648 Phosphatidylethanolamine (15-methyl-hexadecanoyl, iso-C17) + 0.010648 Phosphatidylglycerol (dioctadecanoyl, n-C18:0) + 0.010648 Phosphatidylglycerol (14-methyl-hexadecanoyl, anteiso-C17) + 0.010648 Phosphatidylglycerol (15-methyl-hexadecanoyl, iso-C17) + 0.15452 L-phenylalanine + 0.0030965 Protoheme + 0.18435 L-proline + Protein biosynthesis + 0.0030965 Putrescine + 0.0030965 Pyridoxal 5-phosphate + 0.0030965 Ubiquinone-8 + 0.0030965 Riboflavin + RNA transcription + 0.17946 L-serine + 0.0030965 Siroheme + 0.0030965 sulfate + 0.0030965 Spermidine + 0.0030965 5,6,7,8-Tetrahydrofolate + 0.0030965 Thiamine diphosphate + 0.21107 L-threonine + 0.047202 L-tryptophan + 0.12068 L-tyrosine + 0.025011 Undecaprenyl diphosphate + 0.090832 UTP + 0.35223 L-valine + 0.0030965 Zinc => 0.025011 Peptidoglycan polymer (n-1 subunits) + 40 ADP + 0.0030965 apoprotein + Produced biomass + 0.0030965 Cobinamide + 0.0030965 5,6-Dimethylbenzimidazole + 40 H+ + 39.9969 phosphate + 0.4846 Diphosphate in the cytosol. bio1, no gene assigned.
- H+ + NADH + Riboflavin => NAD+ + Reduced riboflavin in the cytosol. flavin reductase (NAD) (EC 1.5.1.36, 1.5.1.41), encoded by WCC_RS19600.
- Reduced ferredoxin + NADP+ => Oxidized ferredoxin + H+ + NADPH in the cytosol. frdo (EC 1.18.1.2), encoded by WCC_RS02405 or WP_000796344.1.
- Reduced ferredoxin => Oxidized ferredoxin + Hydrogen in the cytosol. hydrogen:ferredoxin oxidoreductase (EC 1.12.7.2), no gene assigned.
- Hydrogen [cytosol] + 2 H+ [cytosol] + Ubiquinone-8 [cytosol] => 2 H+ [periplasm] + Ubiquinol-8 [cytosol]. hydrogenase (ubiquinone-8: 2 protons), periplasmatic, no gene assigned.
- Hydrogen [cytosol] + 2 H+ [cytosol] + Menaquinone 8 [cytosol] => 2 H+ [periplasm] + Menaquinol 8 [cytosol]. Hydrogenase (menaquinone8: 2 protons), periplasmatic, no gene assigned.
- 4 H+ [cytosol] + Menaquinol 8 [cytosol] + 0.5 O2 [cytosol] => H2O [cytosol] + 4 H+ [periplasm] + Menaquinone 8 [cytosol]. Cytochrome oxidase, proton pump (Menaquinol), periplasmatic, no gene assigned.
- H+ + Menaquinone 8 + NADH => Menaquinol 8 + NAD+ in the cytosol. NADH dehydrogenase (menaquinone-8 & 0 protons) (EC 1.6.5.3), encoded by WCC_RS16885 or WP_001295966.1.
- 2 H+ [cytosol] + Menaquinol 8 [cytosol] + 0.5 O2 [cytosol] => H2O [cytosol] + 2 H+ [periplasm] + Menaquinone 8 [cytosol]. cytochrome oxidase bd (menaquinol-8: 2 protons), periplasmatic, no gene assigned.
- Dimethyl sulfoxide + Menaquinol 8 => Dimethyl sulfide + H2O + Menaquinone 8 in the cytosol. Dimethyl sulfoxide reductase (Menaquinol 8) (EC 1.8.5.3), encoded by (WCC_RS17825 or WCC_RS17830) and WCC_RS17815 and WCC_RS17820.
- Dimethyl sulfoxide [periplasm] + Menaquinol 8 [cytosol] => Dimethyl sulfide [periplasm] + H2O [periplasm] + Menaquinone 8 [cytosol]. Dimethyl sulfoxide reductase (Menaquinol), periplasmatic, no gene assigned.
- 2 H+ [periplasm] + 3 Menaquinol 8 [cytosol] + Nitrite [periplasm] => 2 H2O [periplasm] + 3 Menaquinone 8 [cytosol] + Ammonium [periplasm]. Ammonia-forming cytochrome c nitrite reductase, periplasmic (Menaquinol), periplasmatic, no gene assigned.
- 2 H+ [cytosol] + Menaquinol 8 [cytosol] + Nitrate [cytosol] => H2O [cytosol] + 2 H+ [periplasm] + Menaquinone 8 [cytosol] + Nitrite [cytosol]. Nitrate reductase (Menaquinol-8), periplasmatic, no gene assigned.
- 6 Ferricytochrome c + 2 H2O + Ammonium <=> 6 Ferrocytochrome C + 8 H+ + Nitrite in the cytosol. Cytochrome c nitrite reductase (EC 1.7.2.2), encoded by WCC_RS01515 or WCC_RS28060.
- Menaquinol 8 [cytosol] + Nitrate [periplasm] => H2O [periplasm] + Menaquinone 8 [cytosol] + Nitrite [periplasm]. Respiratory nitrate reductase, periplasmic (Menaquinol), periplasmatic, no gene assigned.
- 2 H+ [periplasm] + Nitrite [periplasm] + 3 Ubiquinol-8 [cytosol] => 2 H2O [periplasm] + Ammonium [periplasm] + 3 Ubiquinone-8 [cytosol]. Ammonia-forming cytochrome c nitrite reductase, periplasmic (Ubiquinol), periplasmatic, no gene assigned.
- H+ + Menaquinol 8 + Trimethylamine N-oxide => H2O + Menaquinone 8 + trimethylamine in the cytosol. Trimethylamine N-oxide reductase (menaquinol 8) (EC 1.6.6.9), encoded by WCC_RS17820 and WCC_RS17815 and (WCC_RS17830 or WCC_RS17825).
- H+ [periplasm] + Menaquinol 8 [cytosol] + Trimethylamine N-oxide [periplasm] => H2O [periplasm] + Menaquinone 8 [cytosol] + trimethylamine [periplasm]. Trimethylamine N-oxide reductase menaquinol 8 (extracellular) irreversible, periplasmatic, no gene assigned.
- 2-Demethylmenaquinol 8 [cytosol] + H+ [periplasm] + Trimethylamine N-oxide [periplasm] <=> 2-Demethylmenaquinone 8 [cytosol] + H2O [periplasm] + trimethylamine [periplasm]. Trimethylamine N-oxide reductase demethylmenaquinol 8 (extracellular), periplasmatic, no gene assigned.
- 2-Demethylmenaquinone 8 + Hydrogen => 2-Demethylmenaquinol 8 in the cytosol. Hydrogenase (Demethylmenaquinone-8: 2 protons) (EC 1.12.99.6), encoded by (WCC_RS17485 or WCC_RS07055) and (WCC_RS17490 or WCC_RS07040).
- 2-Demethylmenaquinol 8 + Dimethyl sulfoxide => 2-Demethylmenaquinone 8 + Dimethyl sulfide + H2O in the cytosol. Dimethyl sulfoxide reductase (Demethylmenaquinol 8) (EC 1.8.5.3), encoded by WCC_RS17815 and WCC_RS17820 and (WCC_RS17825 or WCC_RS17830).
- 2-Demethylmenaquinone 8 + H+ + NADH => 2-Demethylmenaquinol 8 + NAD+ in the cytosol. NADH dehydrogenase (demethylmenaquinone-8 & 0 protons) (EC 1.6.5.3), encoded by WP_001295966.1 or WCC_RS16885.
- 2-Demethylmenaquinol 8 [cytosol] + Dimethyl sulfoxide [periplasm] => 2-Demethylmenaquinone 8 [cytosol] + Dimethyl sulfide [periplasm] + H2O [periplasm]. Dimethyl sulfoxide reductase (2-demethylmenaquinone), periplasmatic, no gene assigned.
- 2-Demethylmenaquinol 8 + H+ + Trimethylamine N-oxide => 2-Demethylmenaquinone 8 + H2O + trimethylamine in the cytosol. Trimethylamine N-oxide reductase (demethylmenaquinol 8) (EC 1.6.6.9), encoded by WCC_RS17820 and WCC_RS17815 and (WCC_RS17825 or WCC_RS17830).
- H+ + NADH + Ubiquinone-8 => NAD+ + Ubiquinol-8 in the cytosol. NADH dehydrogenase (ubiquinone-8 ) (EC 1.6.5.3), encoded by WCC_RS16885 or WP_001295966.1.
- 4.5 H+ [cytosol] + NADH [cytosol] + Ubiquinone-8 [cytosol] => 3.5 H+ [periplasm] + NAD+ [cytosol] + Ubiquinol-8 [cytosol]. NADH dehydrogenase (ubiquinone-8 & 3.5 protons), periplasmatic, no gene assigned.
- 2 H+ [cytosol] + Nitrate [cytosol] + Ubiquinol-8 [cytosol] => H2O [cytosol] + 2 H+ [periplasm] + Nitrite [cytosol] + Ubiquinone-8 [cytosol]. Nitrate reductase (Ubiquinol-8), periplasmatic, no gene assigned.
- Nitrate [periplasm] + Ubiquinol-8 [cytosol] => H2O [periplasm] + Nitrite [periplasm] + Ubiquinone-8 [cytosol]. Respiratory nitrate reductase, periplasmic (Ubiquinol), periplasmatic, no gene assigned.
- Glycerol 3-phosphate + Chinone <=> Dihydroxyacetone phosphate + Hydroquinone in the cytosol. sn-glycerol 3-phosphate:quinone oxidoreductase, encoded by WP_000448161.1.

Genes: WCC_RS17825, WCC_RS17830, WCC_RS17815, WCC_RS17820, WCC_RS17640, WP_000055976.1, WCC_RS18460, WCC_RS19600, WCC_RS02405, WP_000796344.1, WCC_RS17485, WCC_RS07055, WCC_RS17490, WCC_RS07040, WCC_RS16885, WP_001295966.1, WCC_RS01515, WCC_RS28060, WP_000448161.1